Galactose metabolism in Escherichia coli 97 0246
Subsystem of AGORA2 Escherichia coli 97 0246, a genome-scale metabolic model of Escherichia coli 97 0246, version 2.01. It holds 15 reactions and 22 genes.

1. galactose-6-phosphate isomerase (GAL6PI), EC 5.3.1.26
   6-Phospho-D-galactose <-> D-Tagatose 6-phosphate  (cytosol)
   Genes: EC970246_RS06845 or WP_000151734.1

2. Galactitol-1-phosphate dehydrogenase (GLTPD), EC 1.1.1.251
   Galactitol 1-phosphate + NAD+ <-> H+ + NADH + D-Tagatose 6-phosphate  (cytosol)
   Genes: (WP_000839933.1 or EC970246_RS19225) or (EC970246_RS19225 or WP_000839933.1)

3. galactonate dehydratase (GALCTND), EC 4.2.1.6
   D-Galactonate -> 2-Dehydro-3-deoxy-D-galactonate + H2O  (cytosol)
   Genes: EC970246_RS09525 or EC970246_RS09525

4. 2-dehydro-3-deoxygalactonokinase (DDGALK), EC 2.7.1.58
   2-Dehydro-3-deoxy-D-galactonate + ATP -> 2-Dehydro-3-deoxy-D-galactonate 6-phosphate + ADP + H+  (cytosol)
   Genes: EC970246_RS09515

5. 2-dehydro-3-deoxy-6-phosphogalactonate aldolase (DDPGALA), EC 4.1.2.21
   2-Dehydro-3-deoxy-D-galactonate 6-phosphate <-> Glyceraldehyde 3-phosphate + Pyruvate  (cytosol)
   Genes: EC970246_RS09520 or EC970246_RS13700

6. Tagatose-bisphosphate aldolase (TGBPA), EC 4.1.2.40
   D-Tagatose 1,6-biphosphate <-> Dihydroxyacetone phosphate + Glyceraldehyde 3-phosphate  (cytosol)
   Genes: EC970246_RS13290

7. galactitol-1-phosphate:NAD+ oxidoreductase (GTLPOR)
   Galactitol 1-phosphate + NAD+ <-> L-Tagatose 6-phosphate + NADH  (cytosol)
   Genes: EC970246_RS19225 or WP_000839933.1

8. 3-Ketolactose galactohydrolase (KLGH)
   3-Ketolactose + H2O <-> 3-Keto-beta-D-galactose + beta D-glucose  (cytosol)
   Genes: EC970246_RS23435

9. b-galactosidase (LACZ), EC 3.2.1.23
   H2O + Lactose -> D-Galactose + D-glucose  (cytosol)
   Genes: EC970246_RS23435 or EC970246_RS23435

10. Galactokinase (GALK), EC 2.7.1.6
   ATP + D-Galactose -> ADP + D-galactopyranose 1-phosphate + H+  (cytosol)
   Genes: WP_000053441.1 or EC970246_RS00985

11. Galactose-1-Phosphate Uridylyltransferase (GALT), EC 2.7.7.10, 2.7.7.64
   D-galactopyranose 1-phosphate + H+ + UTP <-> Diphosphate + UDP-D-galactose(2-)  (cytosol)
   Genes: WP_000191508.1 or EC970246_RS00990

12. UDPglucose 4-Epimerase (UDPG4E), EC 5.1.3.2
   UDPglucose <-> UDP-D-galactose(2-)  (cytosol)
   Genes: EC970246_RS00995 or WP_001265443.1 or EC970246_RS05405

13. UDPglucose-Hexose-1-Phosphate Uridylyltransferase (UGLT), EC 2.7.7.12
   D-galactopyranose 1-phosphate + UDPglucose <-> D-Glucose 1-phosphate + UDP-D-galactose(2-)  (cytosol)

14. UTP-Glucose-1-Phosphate Uridylyltransferase (GALU), EC 2.7.7.9
   D-Glucose 1-phosphate + H+ + UTP <-> Diphosphate + UDPglucose  (cytosol)
   Genes: EC970246_RS05410 or EC970246_RS08140 or WP_000718995.1

15. 1,4-Lactone hydroxyacylhydrolase (LHAH)
   1,4-Lactone + H2O <-> 4-Hydroxyacid + H+  (cytosol)
   Genes: WP_000635545.1 or WP_000152938.1